One subsystem of AGORA2 Escherichia coli EC1850, a genome-scale metabolic model of Escherichia coli EC1850, version 2.01: 32 reactions and 35 genes.

reaction | equation | compartment | EC | gene rule | PMID
acyl-CoA dehydrogenase (Isobutiryl-CoA) | 2 isobutyryl-CoA(4-) + O2 -> 2 2-Methylprop-2-enoyl-CoA + 2 H2O | cytosol | 1.3.8.1 | BB97_RS23510 | -
(2S)-alpha-Leucine 2,3-aminomutase | L-leucine <-> (3R)-beta-Leucine | cytosol | - | BB97_RS10620 | -
dihydroxy-acid dehydratase (2,3-dihydroxy-3-methylbutanoate) | (R)-2,3-Dihydroxy-3-methylbutanoate -> 3-methyl-2-oxobutanoate + H2O | cytosol | 4.2.1.9 | 1005545.3.4805.peg | -
3-methyl-2-oxobutanoate synthase | 3-Carboxy-3-hydroxy-4-methylpentanoate + CoA + H+ <-> 3-methyl-2-oxobutanoate + Acetyl-CoA + H2O | cytosol | 2.3.3.13, 4.1.3.12 | 1005545.3.218.peg | -
Valine Transaminase | 2-Oxoglutarate + L-valine <-> 3-methyl-2-oxobutanoate + L-glutamate | cytosol | 2.6.1.42, 2.6.1.6 | 1005545.3.4804_18.peg | -
Valine-pyruvate aminotransferase, reversible | Pyruvate + L-valine <-> 3-methyl-2-oxobutanoate + L-alanine | cytosol | 2.6.1.66 | 1005545.3.4565.peg | -
Isoleucine Transaminase | 2-Oxoglutarate + L-isoleucine <-> 3-methyl-2-oxopentanoate + L-glutamate | cytosol | 2.6.1.42 | 1005545.3.4804_18.peg | -
2-oxoisovalerate dehydrogenase (acylating; 3-methyl-2-oxopentanoate) | 3-methyl-2-oxopentanoate + CoA + NAD+ -> 2-methylbutanoyl-CoA(4-) + CO2 + NADH | cytosol | 1.2.1.25 | - | -
(S)-2-methylbutanoyl-CoA:oxygen 2,3-oxidoreductase | 2 2-methylbutanoyl-CoA(4-) + O2 -> 2 2-methylcrotonoyl-CoA(4-) + 2 H2O | cytosol | 1.3.8.1 | BB97_RS23510 | -
Leucine Transaminase | 2-Oxoglutarate + L-leucine <-> 4-methyl-2-oxopentanoate + L-glutamate | cytosol | 2.6.1.42, 2.6.1.6, 2.6.1.67 | 1005545.3.4804_18.peg | -
2-oxoisovalerate dehydrogenase (acylating; 4-methyl-2-oxopentaoate) | 4-methyl-2-oxopentanoate + CoA + NAD+ <-> CO2 + Isovaleryl-CoA + NADH | cytosol | 1.2.1.25 | - | -
3 hydroxyisobutyrate dehydrogenase | 3-hydroxy-2-methylpropanoate + NAD+ -> 2-methyl-3-oxopropanoate + H+ + NADH | cytosol | 1.1.1.31 | BB97_RS10260 or BB97_RS02435 | -
(2R,3S)-3-methylmalate:NAD+ oxidoreductase | D-erythro-3-Methylmalate + NAD+ -> 2-Oxobutanoate + CO2 + NADH | cytosol | - | 1005545.3.217.peg | -
(S)-2-Aceto-2-hydroxybutanoate pyruvate-lyase (carboxylating) | 2-Oxobutanoate + Hydroxy ethyl Thiamin diphosphate <-> (S)-2-Aceto-2-hydroxybutanoate + Thiamine diphosphate | cytosol | 2.2.1.6 | 1005545.3.222_6.peg or 1005545.3.223_7.peg or 1005545.3.4711_7.peg or 1005545.3.4712_6.peg or 1005545.3.4802_6.peg or 1005545.3.4803_7.peg | -
(S)-2-Aceto-2-hydroxybutanoate isomerase | (S)-2-Aceto-2-hydroxybutanoate <-> (R)-3-Hydroxy-3-methyl-2-oxopentanoate | cytosol | 1.1.1.86, 5.4.99.3 | (WP_001301798.1 or BB97_RS02800) or (BB97_RS02800 or WP_001301798.1) | -
(R)-2,3-Dihydroxy-3-methylpentanoate:NADP+ oxidoreductase | (R)-2,3-Dihydroxy-3-methylpentanoate + NADP+ <-> (R)-3-Hydroxy-3-methyl-2-oxopentanoate + H+ + NADPH | cytosol | 1.1.1.86 | (WP_001301798.1 or BB97_RS02800) or (WP_001301798.1 or BB97_RS02800) | -
ketol-acid reductoisomerase (2-Acetolactate) | (S)-2-Aceto-2-hydroxybutanoate + H+ + NADPH <-> (R)-2,3-Dihydroxy-3-methylpentanoate + NADP+ | cytosol | 1.1.1.86 | 1005545.3.4808.peg | -
Dihydroxy-acid dehydratase (2,3-dihydroxy-3-methylpentanoate) | (R)-2,3-Dihydroxy-3-methylpentanoate -> 3-methyl-2-oxopentanoate + H2O | cytosol | 4.2.1.9 | 1005545.3.4805.peg | -
pyruvatethiamin diphosphate acetaldehydetransferase | H+ + Pyruvate + Thiamine diphosphate -> CO2 + Hydroxy ethyl Thiamin diphosphate | cytosol | 2.2.1.6 | ((BB97_RS03265 or BB97_RS02825 or BB97_RS24350 or WP_001301948.1) and (BB97_RS02830 or BB97_RS03260 or BB97_RS24355)) or (WP_000003820.1 or BB97_RS24185) or (WP_000168421.1 or WP_000751612.1) | -
2-Acetolactate pyruvate-lyase (carboxylating) | (S)-2-Acetolactate + Thiamine diphosphate <-> Hydroxy ethyl Thiamin diphosphate + Pyruvate | cytosol | 2.2.1.6 | 1005545.3.222_6.peg or 1005545.3.223_7.peg or 1005545.3.4711_7.peg or 1005545.3.4712_6.peg or 1005545.3.4802_6.peg or 1005545.3.4803_7.peg | -
acetolactate synthase | H+ + 2 Pyruvate -> (S)-2-Acetolactate + CO2 | cytosol | 2.2.1.6 | WP_000168421.1 or WP_000751612.1 | -
(S)-2-Acetolactate isomerase | (S)-2-Acetolactate <-> 2-Oxo-3-hydroxyisovalerate | cytosol | 5.4.99.3, 1.1.1.86 | 1005545.3.4808.peg | -
ketol-acid reductoisomerase (2,3-dihydroxy-3-methylbutanoate) | (R)-2,3-Dihydroxy-3-methylbutanoate + NADP+ <-> 2-Oxo-3-hydroxyisovalerate + H+ + NADPH | cytosol | 1.1.1.86 | 1005545.3.4808.peg | -
ketol-acid reductoisomerase (2,3-dihydroxy-3-methylbutanoate) | (R)-2,3-Dihydroxy-3-methylbutanoate + NADP+ <-> (S)-2-Acetolactate + H+ + NADPH | cytosol | 1.1.1.86 | 1005545.3.4808.peg | -
Lipoamide synthase | S-Acetyldihydrolipoamide + Thiamine diphosphate -> Hydroxy ethyl Thiamin diphosphate + lipoamide | cytosol | 1.2.4.1 | BB97_RS24185 or WP_000003820.1 | -
3-isopropylmalate dehydrogenase (EC 1.1.1.85) | 3-Carboxy-2-hydroxy-4-methylpentanoate + NAD+ <-> 3-Carboxy-4-methyl-2-oxopentanoate + H+ + NADH | cytosol | 1.1.1.85 | 1005545.3.217.peg | -
2-Oxo-4-methyl-3-carboxypentanoate decarboxylation | 3-Carboxy-4-methyl-2-oxopentanoate + H+ -> 4-methyl-2-oxopentanoate + CO2 | cytosol | 1.1.1.85 | - | -
3-isopropylmalate dehydratase | 3-Carboxy-2-hydroxy-4-methylpentanoate <-> 2-Isopropylmaleate + H2O | cytosol | 4.2.1.33 | 1005545.3.215_16.peg or 1005545.3.216_15.peg | -
2-isopropylmalate hydratase | 2-Isopropylmaleate + H2O <-> 3-Carboxy-3-hydroxy-4-methylpentanoate | cytosol | 4.2.1.33 | 1005545.3.215_16.peg or 1005545.3.216_15.peg | -
2-Methylacetyl-CoA thiolase | 2-methylacetoacetyl-CoA(4-) + CoA -> Acetyl-CoA + Propanoyl-CoA | cytosol | 2.3.1.16 | BB97_RS10255 or BB97_RS02440 | -
Methylmalonyl Coenzyme A Decarboxylase | H+ + (S)-methylmalonyl-CoA(5-) -> CO2 + Propanoyl-CoA | cytosol | 4.1.1.9 | WP_000122080.1 or BB97_RS07205 | -
(2R,3S)-2-methylmalyl-CoA hydro-lyase (2-methylfumaryl-CoA-forming) | L-erythro-3-Methylmalyl-CoA <-> H2O + H+ + Mesaconyl-CoA | cytosol | - | BB97_RS10260 or BB97_RS02435 | -

Subsystem: Valine, leucine, and isoleucine metabolism